Genome-scale model of Yarrowia lipolytica W29 (yhong075-sketch/iyali26_gem): Fructose and mannose metabolism
Organism: Yarrowia lipolytica
12 reactions and 11 genes.

- D-fructose 1-phosphate <-> D-glyceraldehyde + dihydroxyacetone phosphate + 2 H+_p+1 in the cytoplasm. D-fructose 1-phosphate D-glyceraldehyde-3-phosphate-lyase (EC 4.1.2.13, 4.1.2.19), encoded by COBRAProtein267 [YALI1E30886g].
- H2O + beta-D-fructose 2,6-bisphosphate + 2 H+_p+1 -> phosphate + D-fructose 6-phosphate in the cytoplasm. fructose-2,6-bisphosphate 2-phosphatase (EC 3.1.3.46), encoded by YALI1_E20885g [YALI1E20885g].
- ATP + D-fructose 6-phosphate -> 2 H+_p+1 + ADP + beta-D-fructose 2,6-bisphosphate in the cytoplasm. 6-phosphofructo-2-kinase (EC 2.7.1.105), encoded by YALI1_F35542g [YALI1F35542g] or YALI1_D26610g [YALI1D26610g].
- D-mannose 6-phosphate <-> D-fructose 6-phosphate + 2 H+_p+1 in the cytoplasm. mannose-6-phosphate isomerase (EC 5.3.1.8), encoded by YALI1_B23834g [YALI1B23834g].
- NADP(+)_C21H28N7O17P3 + D-mannitol <-> H+_p+1 + NADPH + D-fructose in the cytoplasm. mannitol dehydrogenase (EC 1.1.1.138), encoded by COBRAProtein951 [YALI1B21134g].
- ATP + D-fructose -> 2 H+_p+1 + ADP + D-fructose 6-phosphate in the cytoplasm. hexokinase (D-fructose:ATP) (EC 2.7.1.1, 2.7.1.4), encoded by COBRAProtein414 [YALI1B29133g].
- NAD + D-glucitol -> NADH + D-fructose in the cytoplasm. D-sorbitol dehydrogenase (D-fructose producing) (EC 1.1.1.14), encoded by COBRAProtein140 [YALI1E15452g].
- ATP + D-mannose -> ADP + D-mannose 6-phosphate in the cytoplasm. hexokinase (D-mannose:ATP) (EC 2.7.1.1, 2.7.1.2, 2.7.1.4, 2.7.1.60, 2.7.1.55, 2.7.1.7), encoded by COBRAProtein414 [YALI1B29133g].
- D-mannose 1-phosphate <-> D-mannose 6-phosphate in the cytoplasm. phosphomannomutase (EC 5.4.2.8), encoded by YALI1_D16290g [YALI1D16290g].
- NAD + L-glucitol -> NADH + L-sorbose in the cytoplasm. L-sorbitol dehydrogenase (L-sorbose-producing) (EC 1.1.1.289), encoded by COBRAProtein140 [YALI1E15452g].
- GTP + D-mannose 1-phosphate -> 2 H+_p+1 + diphosphate + GDP-alpha-D-mannose in the cytoplasm. mannose-1-phosphate guanylyltransferase (EC 2.7.7.13), encoded by COBRAProtein485 [YALI1C08702g] or COBRAProtein486 [YALI1E18171g].
- ATP + Dihydroxy-Acetone -> 2 H+_p+1 + ADP + dihydroxyacetone phosphate in the cytoplasm. Dihydroxyacetone kinase (EC 2.7.1.29), no gene assigned.

Genes: YALI1_F35542g, YALI1_D26610g, COBRAProtein267, COBRAProtein140, YALI1_E20885g, COBRAProtein414, COBRAProtein485, COBRAProtein486, YALI1_B23834g, YALI1_D16290g, COBRAProtein951